One subsystem of Path2Models BMID000000140716, a genome-scale metabolic model of Synechocystis sp. PCC 6803 substr. PCC-N: 2 reactions and 1 gene.
The model assigns no subsystems; reactions are grouped by the KEGG pathway of their KEGG reaction, so a group may be only a fragment of its pathway. Arrows are two-way because the pipeline did not curate directions.

reaction | equation | compartment | EC | gene rule | PMID
farnesyl-diphosphate:farnesyl-diphosphate farnesyltransferase | 2 Farnesyl diphosphate ⇌ diphosphate(3-) + presqualene diphosphate | intracellular | 2.5.1.-, 2.5.1.103, 2.5.1.21, 2.5.1.96 | SYNPCCN_2855 | -
presqualene-diphosphate diphosphate-lyase (reducing, squalene-forming) | H(+) + presqualene diphosphate + NADPH ⇌ diphosphate(3-) + squalene + NADP(+) | intracellular | 1.3.1.-, 1.3.1.96, 2.5.1.21 | SYNPCCN_2855 | -

Subsystem: Steroid biosynthesis